One subsystem of Path2Models BMID000000141982, a genome-scale metabolic model of Wolinella succinogenes (strain ATCC 29543 / DSM 1740 / LMG 7466 / NCTC 11488 / FDC 602W): 17 reactions and 13 genes.
The model assigns no subsystems; reactions are grouped by the KEGG pathway of their KEGG reaction, so a group may be only a fragment of its pathway. Arrows are two-way because the pipeline did not curate directions.

- D-fructofuranose 1,6-bisphosphate(4-) ⇌ D-glyceraldehyde 3-phosphate + glycerone phosphate in the intracellular. D-fructose-1,6-bisphosphate D-glyceraldehyde-3-phosphate-lyase (glycerone-phosphate-forming) (EC 4.1.2.13), encoded by WS1280. KEGG R01068, R01070.
- H(+) + NADH(2-) + 3-phosphonato-D-glyceroyl phosphate(4-) ⇌ D-glyceraldehyde 3-phosphate + NAD(+) + phosphate in the intracellular. D-glyceraldehyde-3-phosphate:NAD+ oxidoreductase (phosphorylating) (EC 1.2.1.12, 1.2.1.13, 1.2.1.59), encoded by WS0345 or WS1026. KEGG R01061.
- glycerone phosphate ⇌ D-glyceraldehyde 3-phosphate in the intracellular. D-glyceraldehyde-3-phosphate aldose-ketose-isomerase (EC 5.3.1.1), encoded by WS0424. KEGG R01015.
- sedoheptulose 7-phosphate(2-) + D-glyceraldehyde 3-phosphate ⇌ D-xylulose 5-phosphate(2-) + D-ribose 5-phosphate in the intracellular. Sedoheptulose-7-phosphate:D-glyceraldehyde-3-phosphate glycolaldehyde transferase (EC 2.2.1.1), encoded by WS0561. KEGG R01641.
- D-ribulose 5-phosphate(2-) ⇌ D-ribose 5-phosphate in the intracellular. D-ribose-5-phosphate aldose-ketose-isomerase (EC 5.3.1.20, 5.3.1.6), encoded by WS1348. KEGG R01056.
- D-xylulose 5-phosphate(2-) ⇌ D-ribulose 5-phosphate(2-) in the intracellular. D-Ribulose-5-phosphate 3-epimerase (EC 5.1.3.1), encoded by WS0219. KEGG R01529.
- D-xylulose 5-phosphate(2-) + D-erythrose 4-phosphate(2-) ⇌ D-glyceraldehyde 3-phosphate + beta-D-fructofuranose 6-phosphate(2-) in the intracellular. D-Fructose 6-phosphate:D-glyceraldehyde-3-phosphate glycolaldehyde transferase (EC 2.2.1.1), encoded by WS0561. KEGG R01067, R01830.
- H(+) + 3-phosphonato-D-glyceroyl phosphate(4-) + NADPH ⇌ NADP(+) + D-glyceraldehyde 3-phosphate + phosphate in the intracellular. D-glyceraldehyde-3-phosphate:NADP+ oxidoreductase (phosphorylating) (EC 1.2.1.13, 1.2.1.59), encoded by WS0345 or WS1026. KEGG R01063.
- H(+) + oxaloacetate + NADPH ⇌ NADP(+) + (S)-malate in the intracellular. (S)-malate:NADP+ oxidoreductase (EC 1.1.1.299, 1.1.1.82), encoded by WS1064. KEGG R00343.
- H(+) + NADH(2-) + oxaloacetate ⇌ NAD(+) + (S)-malate in the intracellular. (S)-malate:NAD+ oxidoreductase (EC 1.1.1.299, 1.1.1.37, 1.1.1.38), encoded by WS1064. KEGG R00342.
- H2O + D-fructofuranose 1,6-bisphosphate(4-) ⇌ beta-D-fructofuranose 6-phosphate(2-) + phosphate in the intracellular. D-Fructose-1,6-bisphosphate 1-phosphohydrolase (EC 3.1.3.11), encoded by WS0218 or WS1028. KEGG R00762, R04780.
- D-erythrose 4-phosphate(2-) + glycerone phosphate ⇌ sedoheptulose 1,7-bisphosphate(4-) in the intracellular. Sedoheptulose 1,7-bisphosphate D-glyceraldehyde-3-phosphate-lyase (EC 4.1.2.-, 4.1.2.13), encoded by WS1280. KEGG R01829.
- 3-phosphonato-D-glyceroyl phosphate(4-) + ADP ⇌ 3-phospho-D-glycerate + ATP in the intracellular. ATP:3-phospho-D-glycerate 1-phosphotransferase (EC 2.7.2.3), encoded by WS1030. KEGG R01512.
- pyruvate + L-glutamate ⇌ 2-oxoglutarate + L-alanine zwitterion in the intracellular. L-Alanine:2-oxoglutarate aminotransferase (EC 2.6.1.2), encoded by WS0310. KEGG R00258.
- oxaloacetate + L-glutamate ⇌ 2-oxoglutarate + L-aspartate(1-) in the intracellular. L-Aspartate:2-oxoglutarate aminotransferase (EC 2.6.1.1), encoded by WS0310. KEGG R00355.
- H(+) + oxaloacetate + phosphate ⇌ CO(2) + H2O + phosphoenolpyruvate in the intracellular. phosphate:oxaloacetate carboxy-lyase (adding phosphate;phosphoenolpyruvate-forming) (EC 4.1.1.31), encoded by WS1877. KEGG R00345.
- CO(2) + ADP + phosphoenolpyruvate ⇌ ATP + oxaloacetate in the intracellular. ATP:oxaloacetate carboxy-lyase (transphosphorylating;phosphoenolpyruvate-forming) (EC 4.1.1.49), encoded by WS1877. KEGG R00341.

Subsystem: Carbon fixation in photosynthetic organisms